1225197.5 (emmamglass/Bacterial_Pathogens_GENRE_Database): Nitrogen metabolism
Organism: Streptococcus mutans B04Sm5
4 reactions and 9 genes.
The model file names no subsystems; reactions are grouped by the subsystem or pathway that their identifiers have in BiGG, VMH, KEGG or MetaCyc, so a group may be only a fragment of its pathway.
Gene identifiers with a prefix, such as bvu:BVU_4041, appear to be sequence matches in KEGG and can belong to other species.

reaction | equation | compartment | EC | gene rule | PMID
ATP:carbamate phosphotransferase | Carbamate + ATP <-> ADP + Carbamoylphosphate | cytosol | 2.7.2.2 | bvu:BVU_4041 or smut:SMUGS5_03820 or pmo:Pmob_1700 or smu:SMU_859 or haxi:HAALTHF_04080n | -
Nitrous-Oxide:Ferricytochrome-C Oxidoreductase | 2 NO + AH2 <-> Nitrous oxide + H2O + A | cytosol | 1.7.2.5 | tam:Theam_1825 or scv:A4G25_02215 | -
ethylnitronate:oxygen 2-oxidoreductase (nitrite-forming) | Ethylnitronate + O2 + H+ + FMNH2 <-> H2O + FMN + Acetaldehyde + Nitrite | cytosol | 1.13.12.16 | abut:Ami103574_14870 | -
ammonium-hydroxide:NADP+ oxidoreductase | Nitrite + 3 NADH + 4 H+ -> NH4OH + H2O + 3 NAD | cytosol | 1.7.1.4 | ccb:Clocel_3480 | -